AGORA2 Acinetobacter baumannii NIPH 601: Glyoxylate and dicarboxylate metabolism
Organism: Acinetobacter baumannii NIPH 601
14 reactions and 16 genes.

1. formamidase, EC 3.5.1.49
   Formamide + Water -> Formate + Ammonium  (cytosol)

2. Formate Dehydrogenase, EC 1.2.1.2
   Formate + Nicotinamide adenine dinucleotide -> Carbon dioxide + Nicotinamide adenine dinucleotide - reduced  (cytosol)
   Genes: F918_RS08785 or F918_RS08790

3. glu-L[c]:ferredoxin oxidoreductase (transaminating), EC 1.4.7.1
   Oxidized ferredoxin + 2 L-glutamate <-> 2-Oxoglutarate + Reduced ferredoxin + L-glutamine  (cytosol)
   Genes: 1217637.3.1399_5.peg

4. Glyoxylate synthase, reversible, EC 2.3.3.9
   Coenzyme A + proton + L-malate <-> Acetyl-CoA + glyoxylate + Water  (cytosol)
   Genes: 1217637.3.1933_45.peg

5. Glyoxylate Oxidase
   glyoxylate + Water + Nicotinamide adenine dinucleotide -> 2 proton + Nicotinamide adenine dinucleotide - reduced + oxalate(2-)  (cytosol)
   Genes: F918_RS15595 or F918_RS16570 or F918_RS20020 or F918_RS11390 or F918_RS09550 or F918_RS17370

6. Glycolate dehydrogenase (NAD), EC 1.1.1.26
   glyoxylate + proton + Nicotinamide adenine dinucleotide - reduced -> glycolate + Nicotinamide adenine dinucleotide  (cytosol)
   Genes: F918_RS10555 and F918_RS10555

7. Glycolate Dehydrogenase (NADP), EC 1.1.1.79
   glyoxylate + proton + Nicotinamide adenine dinucleotide phosphate - reduced -> glycolate + Nicotinamide adenine dinucleotide phosphate  (cytosol)
   Genes: F918_RS10555 and F918_RS10555

8. hydroxypyruvate isomerase, EC 5.3.1.22
   3-hydroxypyruvate <-> 2-Hydroxy-3-oxopropanoate  (cytosol)
   Genes: F918_RS19330

9. tartronate semialdehyde reductase irreversible
   2-Hydroxy-3-oxopropanoate + proton + Nicotinamide adenine dinucleotide - reduced -> D-glycerate + Nicotinamide adenine dinucleotide  (cytosol)
   Genes: F918_RS13140

10. (R,R)-tartrate carboxy-lyase (D-glycerate-forming), EC 4.1.1.73
   proton + L-tartrate <-> Carbon dioxide + D-glycerate  (cytosol)
   Genes: F918_RS17910 and F918_RS17910

11. tartronate semialdehyde reductase, NADP, EC 1.1.1.60
   2-Hydroxy-3-oxopropanoate + proton + Nicotinamide adenine dinucleotide phosphate - reduced <-> D-glycerate + Nicotinamide adenine dinucleotide phosphate  (cytosol)
   Genes: F918_RS13140

12. Phosphoglycolate Phosphatase, EC 3.1.3.18
   2-phosphonatoglycolate(3-) + Water -> glycolate + hydrogenphosphate  (cytosol)
   Genes: F918_RS18045 or F918_RS20915

13. tartrate dehydrogenase, EC 1.1.1.93
   Nicotinamide adenine dinucleotide + L-tartrate <-> proton + Nicotinamide adenine dinucleotide - reduced + Oxaloglycolate  (cytosol)
   Genes: F918_RS17910 and F918_RS17910

14. meso-Tartaric acid:NAD+ oxidoreductase, EC 1.1.1.93
   Nicotinamide adenine dinucleotide + meso-Tartrate <-> proton + Nicotinamide adenine dinucleotide - reduced + Oxaloglycolate  (cytosol)
   Genes: F918_RS17910 and F918_RS17910

Genes: F918_RS08785, F918_RS08790, 1217637.3.1399_5.peg, F918_RS15595, F918_RS16570, F918_RS20020, F918_RS11390, F918_RS09550, F918_RS17370, 1217637.3.1933_45.peg, F918_RS10555, F918_RS19330, F918_RS18045, F918_RS20915, F918_RS17910, F918_RS13140